Path2Models BMID000000142521: Biosynthesis of siderophore group nonribosomal peptides
Organism: Corynebacterium glutamicum (strain ATCC 13032 / DSM 20300 / JCM 1318 / LMG 3730 / NCIMB 10025)
1 reaction and 2 genes.
The model assigns no subsystems; reactions are grouped by the KEGG pathway of their KEGG reaction, so a group may be only a fragment of its pathway. Arrows are two-way because the pipeline did not curate directions.

reaction | equation | compartment | EC | gene rule | PMID
MNXR3070_i: chorismate hydroxymutase | chorismate(2-) <-> isochorismate(2-) | intracellular | 5.4.4.2, 5.4.99.6 | cg1462 or MetaCyc_GJDM_1276_MONOMER | -

Genes: cg1462, MetaCyc_GJDM_1276_MONOMER